L_lactis_NZ9000 (DriesClose/Validation-PaRMMoSaHN): glucosinolate biosynthesis from hexahomomethionine
Organism: an organism or community that the file does not name
7 reactions and 3 genes.

- H2O + L-Cysteine → H+ + Pyruvate + NH3 + H2S in the cytosol. L-Cysteine hydrogen-sulfide-lyase (deaminating; pyruvate-forming) (EC 4.4.1.1, 4.2.1.15), encoded by KDHFCO_00490 or KDHFCO_09215 or KDHFCO_11355.
- H2O + L-Cystine ⇌ Pyruvate + NH3 + Thiocysteine in the cytosol. L-Cystine L-Cysteine-lyase (deaminating) (EC 4.4.1.1, 4.2.1.15), encoded by KDHFCO_00490 or KDHFCO_09215 or KDHFCO_11355.
- H2O + Cystathionine → Pyruvate + NH3 + Homocysteine in the cytosol. Cystathionine L-homocysteine-lyase (deaminating) (EC 4.4.1.13, 4.4.1.6, 4.4.1.8), encoded by KDHFCO_00490 or KDHFCO_09215.
- H2O + Selenocystathionine → Pyruvate + NH3 + Selenohomocysteine in the cytosol. Selenocystathionine L-homocysteine-lyase (deaminating) (EC 4.4.1.13, 4.4.1.6, 4.4.1.8), encoded by KDHFCO_00490 or KDHFCO_09215.
- H2O + H+ + S-Alkyl-L-cysteine → Pyruvate + NH3 + Alkyl thiol in the cytosol. S-Alkyl-L-cysteine alkylthiol-lyase (deaminating) (EC 4.4.1.13, 4.4.1.6, 4.4.1.8), encoded by KDHFCO_00490 or KDHFCO_09215.
- H2O + H+ + S-Aryl-L-cysteine → Pyruvate + NH3 + RSH in the cytosol. RS-CH2-CH(NH3+)COO- thiol-lyase (deaminating) (EC 4.4.1.13, 4.4.1.6, 4.4.1.8), encoded by KDHFCO_00490 or KDHFCO_09215.
- H2O + (2R)-2-azaniumyl-4-{[(2R)-2-azaniumyl-2-carboxylatoethyl]sulfanyl}butanoate → Pyruvate + NH3 + Homocysteine in the cytosol. L-cystathionine L-homocysteine-lyase (deaminating; pyruvate-forming) (EC 4.4.1.13, 4.4.1.6, 4.4.1.8), encoded by KDHFCO_00490 or KDHFCO_09215.

Genes: KDHFCO_00490, KDHFCO_09215, KDHFCO_11355